Pathway: Biosynthesis of cofactors - Methanothermobacter tenebrarum
KEGG pathway mtee01240
Organism: Methanothermobacter tenebrarum (Prokaryotes > Archaea > Methanobacteriota > Methanothermobacter)
The steps and any description are KEGG's general ones. This genome's genes are matched to them by orthology.
Class: Pathway map

Cobalamin biosynthesis, anaerobic, uroporphyrinogen III => sirohydrochlorin => cobyrinate a,c-diamide (module M00924, complete in this genome)
(1) Uroporphyrinogen III => Precorrin 2. 2 S-Adenosyl-L-methionine + Uroporphyrinogen III <=> 2 S-Adenosyl-L-homocysteine + Precorrin 2 (R03194, EC 2.1.1.107). Catalysed by uroporphyrin-III C-methyltransferase: MTTB_08260.
(2) Precorrin 2 => Sirohydrochlorin. Precorrin 2 + NAD+ <=> Sirohydrochlorin + NADH + H+ (R03947, EC 1.3.1.76). Catalysed by precorrin-2 dehydrogenase: MTTB_04110.
(3) Sirohydrochlorin => Cobalt-sirohydrochlorin. Sirohydrochlorin + Cobalt ion <=> Cobalt-sirohydrochlorin + 2 H+ (R05807, EC 4.99.1.3). Catalysed by sirohydrochlorin cobalto/nickelchelatase: MTTB_15860.
(4) Cobalt-sirohydrochlorin => Cobalt-factor III. Cobalt-sirohydrochlorin + S-Adenosyl-L-methionine <=> Cobalt-factor III + S-Adenosyl-L-homocysteine (R05808, EC 2.1.1.151). Catalysed by precorrin-2/cobalt-factor-2 C20-methyltransferase: MTTB_00960.
(5) Cobalt-factor III => Cobalt-precorrin 4. S-Adenosyl-L-methionine + Cobalt-factor III + Reduced acceptor <=> S-Adenosyl-L-homocysteine + Cobalt-precorrin 4 + Acceptor (R11580, EC 2.1.1.272). Catalysed by precorrin-3B C17-methyltransferase / cobalt-factor III methyltransferase: MTTB_15920.
(6) Cobalt-precorrin 4 => Cobalt-precorrin 5A. Cobalt-precorrin 4 + S-Adenosyl-L-methionine <=> Cobalt-precorrin 5A + S-Adenosyl-L-homocysteine (R05810, EC 2.1.1.271). Catalysed by precorrin-4/cobalt-precorrin-4 C11-methyltransferase: MTTB_06540.
(7) Cobalt-precorrin 5A => Cobalt-precorrin 5B. Cobalt-precorrin 5A + H2O <=> Cobalt-precorrin 5B + Acetaldehyde (R07772, EC 3.7.1.12). Catalysed by cobalt-precorrin 5A hydrolase: MTTB_15970.
(8) Cobalt-precorrin 5B => Cobalt-precorrin 6. Cobalt-precorrin 5B + S-Adenosyl-L-methionine <=> Cobalt-precorrin 6 + S-Adenosyl-L-homocysteine (R07773, EC 2.1.1.195). Catalysed by cobalt-precorrin-5B (C1)-methyltransferase: MTTB_05760.
(9) Cobalt-precorrin 6 => Cobalt-dihydro-precorrin 6. Cobalt-precorrin 6 + NADH + H+ <=> Cobalt-dihydro-precorrin 6 + NAD+ (R05812, EC 1.3.1.106). Catalysed by precorrin-6A/cobalt-precorrin-6A reductase: MTTB_04220.
(10) Cobalt-dihydro-precorrin 6 => Cobalt-precorrin 7. Cobalt-dihydro-precorrin 6 + S-Adenosyl-L-methionine <=> Cobalt-precorrin 7 + S-Adenosyl-L-homocysteine + CO2 (R07774, EC 2.1.1.196). Catalysed by cobalt-precorrin-6B (C15)-methyltransferase: MTTB_07210.
(11) Cobalt-precorrin 7 => Cobalt-precorrin 8. Cobalt-precorrin 7 + S-Adenosyl-L-methionine <=> Cobalt-precorrin 8 + S-Adenosyl-L-homocysteine (R07775, EC 2.1.1.289). Catalysed by cobalt-precorrin-7 (C5)-methyltransferase: MTTB_15040.
(12) Cobalt-precorrin 8 <=> Cobyrinate (R05814, EC 5.4.99.60). Catalysed by precorrin-8X/cobalt-precorrin-8 methylmutase: cbiC (MTTB_08690).
(13) Cobyrinate => Cob(II)yrinate a,c diamide. Cobyrinate + 2 L-Glutamine + 2 ATP + 2 H2O <=> Cob(II)yrinate a,c diamide + 2 L-Glutamate + 2 ADP + 2 Orthophosphate (R05815, EC 6.3.5.11). Catalysed by cobyrinic acid a,c-diamide synthase: MTTB_00360.

2-Oxocarboxylic acid chain extension, 2-oxoglutarate => 2-oxoadipate => 2-oxopimelate => 2-oxosuberate (module M00608, complete in this genome)
(1) 2-Oxoglutarate + Acetyl-CoA => (R)-2-Hydroxybutane-1,2,4-tricarboxylate. Acetyl-CoA + H2O + 2-Oxoglutarate <=> (R)-2-Hydroxybutane-1,2,4-tricarboxylate + CoA (R00271, EC 2.3.3.14). Catalysed by methanogen homocitrate synthase: aksA (MTTB_13800).
(2) (R)-2-Hydroxybutane-1,2,4-tricarboxylate => (Z)-But-1-ene-1,2,4-tricarboxylate. (R)-2-Hydroxybutane-1,2,4-tricarboxylate <=> (Z)-But-1-ene-1,2,4-tricarboxylate + H2O (R03444, EC 4.2.1.114). Catalysed by methanogen homoaconitase large subunit: MTTB_13810; methanogen homoaconitase small subunit: MTTB_05450.
(3) (Z)-But-1-ene-1,2,4-tricarboxylate => Homoisocitrate. Homoisocitrate <=> (Z)-But-1-ene-1,2,4-tricarboxylate + H2O (R04371, EC 4.2.1.114). Catalysed by methanogen homoaconitase large subunit: MTTB_13810; methanogen homoaconitase small subunit: MTTB_05450.
  Alternative to steps 2-3: (R)-2-Hydroxybutane-1,2,4-tricarboxylate <=> Homoisocitrate (R09720, EC 4.2.1.114). Catalysed by methanogen homoaconitase large subunit: MTTB_13810; methanogen homoaconitase small subunit: MTTB_05450.
(4) Homoisocitrate => 2-Oxoadipate. Homoisocitrate + NAD+ <=> 2-Oxoadipate + CO2 + NADH + H+ (R01934, EC 1.1.1.87). Catalysed by methanogen homoisocitrate dehydrogenase: MTTB_08450.
(5) 2-Oxoadipate + Acetyl-CoA => (R)-(Homo)2-citrate. 2-Oxoadipate + Acetyl-CoA + H2O <=> (R)-(Homo)2-citrate + CoA (R08331, EC 2.3.3.-). Catalysed by methanogen homocitrate synthase: aksA.
(6) (R)-(Homo)2-citrate => cis-(Homo)2-aconitate. (R)-(Homo)2-citrate <=> cis-(Homo)2-aconitate + H2O (R10392, EC 4.2.1.114). Catalysed by methanogen homoaconitase large subunit: MTTB_13810; methanogen homoaconitase small subunit: MTTB_05450.
(7) cis-(Homo)2-aconitate => (-)-threo-Iso(homo)2-citrate. cis-(Homo)2-aconitate + H2O <=> (-)-threo-Iso(homo)2-citrate (R10393, EC 4.2.1.114). Catalysed by methanogen homoaconitase large subunit: MTTB_13810; methanogen homoaconitase small subunit: MTTB_05450.
  Alternative to steps 6-7: (R)-(Homo)2-citrate <=> (-)-threo-Iso(homo)2-citrate (R10391, EC 4.2.1.114). Catalysed by methanogen homoaconitase large subunit: MTTB_13810; methanogen homoaconitase small subunit: MTTB_05450.
(8) (-)-threo-Iso(homo)2-citrate => 2-Oxopimelate. (-)-threo-Iso(homo)2-citrate + NAD+ <=> 2-Oxopimelate + CO2 + NADH + H+ (R08214, EC 1.1.1.-). Catalysed by methanogen homoisocitrate dehydrogenase: MTTB_08450.
(9) 2-Oxopimelate + Acetyl-CoA => (R)-(Homo)3-citrate. 2-Oxopimelate + Acetyl-CoA + H2O <=> (R)-(Homo)3-citrate + CoA (R08332, EC 2.3.3.-). Catalysed by methanogen homocitrate synthase: aksA.
(10) (R)-(Homo)3-citrate => cis-(Homo)3-aconitate. (R)-(Homo)3-citrate <=> cis-(Homo)3-aconitate + H2O (R10395, EC 4.2.1.114). Catalysed by methanogen homoaconitase large subunit: MTTB_13810; methanogen homoaconitase small subunit: MTTB_05450.
(11) cis-(Homo)3-aconitate => (-)-threo-Iso(homo)3-citrate. cis-(Homo)3-aconitate + H2O <=> (-)-threo-Iso(homo)3-citrate (R10396, EC 4.2.1.114). Catalysed by methanogen homoaconitase large subunit: MTTB_13810; methanogen homoaconitase small subunit: MTTB_05450.
  Alternative to steps 10-11: (R)-(Homo)3-citrate <=> (-)-threo-Iso(homo)3-citrate (R10394, EC 4.2.1.114). Catalysed by methanogen homoaconitase large subunit: MTTB_13810; methanogen homoaconitase small subunit: MTTB_05450.
(12) (-)-threo-Iso(homo)3-citrate => 2-Oxosuberate. (-)-threo-Iso(homo)3-citrate + NAD+ <=> 2-Oxosuberate + CO2 + NADH + H+ (R08215, EC 1.1.1.-). Catalysed by methanogen homoisocitrate dehydrogenase: MTTB_08450.

De novo pyrimidine biosynthesis, glutamine (+ PRPP) => UMP (module M00051, complete in this genome)
(1) L-Glutamine => Carbamoyl phosphate. 2 ATP + L-Glutamine + HCO3- + H2O <=> 2 ADP + Orthophosphate + L-Glutamate + Carbamoyl phosphate (R00575, EC 6.3.5.5). Catalysed by carbamoyl-phosphate synthase large subunit: carB (MTTB_04270); carbamoyl-phosphate synthase small subunit: MTTB_04260.
(2) Carbamoyl phosphate => N-Carbamoyl-L-aspartate. Carbamoyl phosphate + L-Aspartate <=> Orthophosphate + N-Carbamoyl-L-aspartate (R01397, EC 2.1.3.2). Catalysed by aspartate carbamoyltransferase catalytic subunit: MTTB_00030; aspartate carbamoyltransferase regulatory subunit: MTTB_05280.
(3) N-Carbamoyl-L-aspartate => (S)-Dihydroorotate. (S)-Dihydroorotate + H2O <=> N-Carbamoyl-L-aspartate (R01993, EC 3.5.2.3). Catalysed by dihydroorotase: MTTB_02860.
(4) (S)-Dihydroorotate => Orotate. (S)-Dihydroorotate + NAD+ <=> Orotate + H+ + NADH (R01869, EC 1.3.1.14). Catalysed by dihydroorotate dehydrogenase electron transfer subunit: MTTB_02160; dihydroorotate dehydrogenase (NAD+) catalytic subunit: MTTB_02150.
(5) Orotate + 5-Phospho-alpha-D-ribose 1-diphosphate => Orotidine 5'-phosphate. Orotidine 5'-phosphate + Diphosphate <=> Orotate + 5-Phospho-alpha-D-ribose 1-diphosphate (R01870, EC 2.4.2.10). Catalysed by orotate phosphoribosyltransferase: MTTB_12950.
(6) Orotidine 5'-phosphate => UMP. Orotidine 5'-phosphate <=> UMP + CO2 (R00965, EC 4.1.1.23). Catalysed by orotidine-5'-phosphate decarboxylase: MTTB_10700.

F420 biosynthesis, archaea (module M00378, complete in this genome)
(1) 5-Amino-6-(1-D-ribitylamino)uracil => 5-Amino-5-(4-hydroxybenzyl)-6-(D-ribitylimino)-5,6-dihydrouracil. 5-Amino-6-(1-D-ribitylamino)uracil + L-Tyrosine + S-Adenosyl-L-methionine <=> 5-Amino-5-(4-hydroxybenzyl)-6-(D-ribitylimino)-5,6-dihydrouracil + Iminoglycine + L-Methionine + 5'-Deoxyadenosine (R12161, EC 2.5.1.147). Catalysed by 5-amino-6-(D-ribitylamino)uracil---L-tyrosine 4-hydroxyphenyl transferase: MTTB_05630.
(2) 5-Amino-5-(4-hydroxybenzyl)-6-(D-ribitylimino)-5,6-dihydrouracil => 7,8-Didemethyl-8-hydroxy-5-deazariboflavin. 5-Amino-5-(4-hydroxybenzyl)-6-(D-ribitylimino)-5,6-dihydrouracil + S-Adenosyl-L-methionine <=> 7,8-Didemethyl-8-hydroxy-5-deazariboflavin + Ammonia + L-Methionine + 5'-Deoxyadenosine (R12162, EC 4.3.1.32). Catalysed by 7,8-didemethyl-8-hydroxy-5-deazariboflavin synthase: MTTB_02290.
(3) New starting compound: (2S)-2-Phospholactate => (2S)-Lactyl-2-diphospho-5'-guanosine. (2S)-2-Phospholactate + GTP <=> (2S)-Lactyl-2-diphospho-5'-guanosine + Diphosphate (R09397, EC 2.7.7.68). Catalysed by 2-phospho-L-lactate/phosphoenolpyruvate guanylyltransferase: MTTB_06640.
(4) (2S)-Lactyl-2-diphospho-5'-guanosine + 7,8-Didemethyl-8-hydroxy-5-deazariboflavin => Coenzyme F420-0. 7,8-Didemethyl-8-hydroxy-5-deazariboflavin + (2S)-Lactyl-2-diphospho-5'-guanosine <=> Coenzyme F420-0 + GMP (R09398, EC 2.7.8.28). Catalysed by LPPG:FO 2-phospho-L-lactate transferase: MTTB_04060.
(5) Coenzyme F420-0 => Coenzyme F420-1. Coenzyme F420-0 + GTP + L-Glutamate <=> Coenzyme F420-1 + GDP + Orthophosphate (R09399, EC 6.3.2.31). Catalysed by coenzyme F420-0:L-glutamate ligase / coenzyme F420-1:gamma-L-glutamate ligase: MTTB_04050.
(6) Coenzyme F420-1 => Coenzyme F420. Coenzyme F420-1 + GTP + L-Glutamate <=> Coenzyme F420 + GDP + Orthophosphate (R09400, EC 6.3.2.34). Catalysed by coenzyme F420-0:L-glutamate ligase / coenzyme F420-1:gamma-L-glutamate ligase: MTTB_04050.

Pyrimidine ribonucleotide biosynthesis, UMP => UDP/UTP,CDP/CTP (module M00052, complete in this genome)
(1) UMP <=> UDP. ATP + UMP <=> ADP + UDP (R00158, EC 2.7.4.22). Catalysed by uridylate kinase: MTTB_05000.
(2) UDP <=> UTP. ATP + UDP <=> ADP + UTP (R00156, EC 2.7.4.6). Catalysed by nucleoside-diphosphate kinase: MTTB_09010.
(3) UTP => CTP. ATP + UTP + Ammonia <=> ADP + Orthophosphate + CTP (R00571, EC 6.3.4.2). Catalysed by CTP synthase: MTTB_07480. Alternatively: ATP + UTP + L-Glutamine + H2O <=> ADP + Orthophosphate + CTP + L-Glutamate (R00573, EC 6.3.4.2). Catalysed by CTP synthase: MTTB_07480.
(4) CTP <=> CDP. ATP + CDP <=> ADP + CTP (R00570, EC 2.7.4.6). Catalysed by nucleoside-diphosphate kinase: MTTB_09010.

Molybdenum cofactor biosynthesis, GTP => molybdenum cofactor (module M00880, complete in this genome)
(1) GTP => (8S)-3',8-Cyclo-7,8-dihydroguanosine 5'-triphosphate. GTP + S-Adenosyl-L-methionine + Reduced acceptor <=> (8S)-3',8-Cyclo-7,8-dihydroguanosine 5'-triphosphate + 5'-Deoxyadenosine + L-Methionine + Acceptor (R09394, EC 4.1.99.22). Catalysed by GTP 3',8-cyclase: MTTB_15330.
(2) (8S)-3',8-Cyclo-7,8-dihydroguanosine 5'-triphosphate => Precursor Z. (8S)-3',8-Cyclo-7,8-dihydroguanosine 5'-triphosphate + H2O <=> Precursor Z + Diphosphate (R11372, EC 4.6.1.17). Catalysed by cyclic pyranopterin monophosphate synthase: MTTB_05740.
(3) Precursor Z => Molybdopterin. Precursor Z + 2 Thiocarboxy-[sulfur-carrier protein] <=> Molybdopterin + 2 Sulfur-carrier protein (R09395, EC 2.8.1.12). Catalysed by molybdopterin synthase catalytic subunit: MTTB_07180.
(4) Molybdopterin => Adenylated molybdopterin. ATP + Molybdopterin <=> Diphosphate + Adenylated molybdopterin (R09726, EC 2.7.7.75). Catalysed by molybdopterin adenylyltransferase: MTTB_11960.
(5) Adenylated molybdopterin => Molybdoenzyme molybdenum cofactor. Adenylated molybdopterin + Molybdate <=> Molybdoenzyme molybdenum cofactor + AMP + H2O (R09735, EC 2.10.1.1). Catalysed by molybdopterin molybdotransferase: MTTB_04210, MTTB_15020.

Thiamine biosynthesis, archaea, AIR (+ NAD+) => TMP/TPP (module M00896, complete in this genome)
(1) Glycine + NAD+ => ADP-5-ethyl-4-methylthiazole-2-carboxylate. NAD+ + Glycine + Hydrogen sulfide <=> Nicotinamide + ADP-5-ethyl-4-methylthiazole-2-carboxylate + 3 H2O (R12026, EC 2.4.2.59). Catalysed by sulfide-dependent adenosine diphosphate thiazole synthase: MTTB_13720.
(2) ADP-5-ethyl-4-methylthiazole-2-carboxylate => 2-(2-Carboxy-4-methylthiazol-5-yl)ethyl phosphate. Reaction R10711. No gene is listed for this step.
(3) New starting compound: Aminoimidazole ribotide => 4-Amino-2-methyl-5-(phosphooxymethyl)pyrimidine. Aminoimidazole ribotide + S-Adenosyl-L-methionine <=> 4-Amino-2-methyl-5-(phosphooxymethyl)pyrimidine + 5'-Deoxyadenosine + L-Methionine + Formate + CO (R03472, EC 4.1.99.17). Catalysed by phosphomethylpyrimidine synthase: MTTB_12420, MTTB_15640.
(4) 4-Amino-2-methyl-5-(phosphooxymethyl)pyrimidine => 4-Amino-5-hydroxymethyl-2-methylpyrimidine diphosphate. ATP + 4-Amino-2-methyl-5-(phosphooxymethyl)pyrimidine <=> ADP + 4-Amino-5-hydroxymethyl-2-methylpyrimidine diphosphate (R04509, EC 2.7.4.7). Catalysed by hydroxymethylpyrimidine/phosphomethylpyrimidine kinase: MTTB_06650.
(5) 4-Amino-5-hydroxymethyl-2-methylpyrimidine diphosphate + 2-(2-Carboxy-4-methylthiazol-5-yl)ethyl phosphate => Thiamin monophosphate. 4-Amino-5-hydroxymethyl-2-methylpyrimidine diphosphate + 2-(2-Carboxy-4-methylthiazol-5-yl)ethyl phosphate <=> Thiamin monophosphate + Diphosphate + CO2 (R10712, EC 2.5.1.3). Catalysed by thiamine-phosphate diphosphorylase: MTTB_05180.
(6) Thiamin monophosphate => Thiamin diphosphate. ATP + Thiamin monophosphate <=> ADP + Thiamin diphosphate (R00617, EC 2.7.4.16). Catalysed by thiamine-monophosphate kinase: MTTB_15850.

Coenzyme M biosynthesis (module M00358, complete in this genome)
(1) Phosphoenolpyruvate => (2R)-O-Phospho-3-sulfolactate. (2R)-O-Phospho-3-sulfolactate <=> Sulfite + Phosphoenolpyruvate (R07476, EC 4.4.1.19). Catalysed by phosphosulfolactate synthase: MTTB_14140.
(2) (2R)-O-Phospho-3-sulfolactate => (2R)-3-Sulfolactate. (2R)-O-Phospho-3-sulfolactate + H2O <=> (2R)-3-Sulfolactate + Orthophosphate (R05789, EC 3.1.3.71). Catalysed by 2-phosphosulfolactate phosphatase: MTTB_02470.
(3) (2R)-3-Sulfolactate => 3-Sulfopyruvate. (2R)-3-Sulfolactate + NAD+ <=> 3-Sulfopyruvate + NADH + H+ (R07136, EC 1.1.1.337). Catalysed by L-2-hydroxycarboxylate dehydrogenase (NAD+): MTTB_02220.
(4) 3-Sulfopyruvate => Sulfoacetaldehyde. 3-Sulfopyruvate <=> Sulfoacetaldehyde + CO2 (R05774, EC 4.1.1.79). Catalysed by sulfopyruvate decarboxylase subunit alpha: MTTB_02210; sulfopyruvate decarboxylase subunit beta: MTTB_02200.
(5) Sulfoacetaldehyde => Coenzyme M. Reaction R09153. No gene is listed for this step.

Adenine ribonucleotide biosynthesis, IMP => ADP,ATP (module M00049, complete in this genome)
(1) IMP => N6-(1,2-Dicarboxyethyl)-AMP. GTP + IMP + L-Aspartate <=> GDP + Orthophosphate + N6-(1,2-Dicarboxyethyl)-AMP (R01135, EC 6.3.4.4). Catalysed by adenylosuccinate synthase: MTTB_06660.
(2) N6-(1,2-Dicarboxyethyl)-AMP => AMP. N6-(1,2-Dicarboxyethyl)-AMP <=> Fumarate + AMP (R01083, EC 4.3.2.2). Catalysed by adenylosuccinate lyase: MTTB_15240.
(3) AMP => ADP. ATP + AMP <=> 2 ADP (R00127, EC 2.7.4.3). Catalysed by adenylate kinase: MTTB_11140, MTTB_14040; adenylate kinase: MTTB_13710.
(4) ADP => ATP. ATP + NDP <=> ADP + Nucleoside triphosphate (R00331, EC 2.7.4.6). Catalysed by nucleoside-diphosphate kinase: MTTB_09010.

Cobalamin biosynthesis, aerobic, uroporphyrinogen III => precorrin 2 => cobyrinate a,c-diamide (module M00925, partly present)
(1) Uroporphyrinogen III => Precorrin 2. Reaction R03194 (MTTB_08260), as in step 1 of module M00924.
(2) Precorrin 2 => Precorrin 3A. S-Adenosyl-L-methionine + Precorrin 2 <=> S-Adenosyl-L-homocysteine + Precorrin 3A + H+ (R03948, EC 2.1.1.130). Catalysed by precorrin-2/cobalt-factor-2 C20-methyltransferase: MTTB_00960.
(3) Precorrin 3A => Precorrin 3B. Reaction R05217. No gene is listed for this step.
(4) Precorrin 3B => Precorrin 4. S-Adenosyl-L-methionine + Precorrin 3B <=> S-Adenosyl-L-homocysteine + Precorrin 4 (R05180, EC 2.1.1.131). Catalysed by precorrin-3B C17-methyltransferase / cobalt-factor III methyltransferase: MTTB_15920.
(5) Precorrin 4 => Precorrin 5. S-Adenosyl-L-methionine + Precorrin 4 <=> S-Adenosyl-L-homocysteine + Precorrin 5 (R05181, EC 2.1.1.133). Catalysed by precorrin-4/cobalt-precorrin-4 C11-methyltransferase: MTTB_06540.
(6) Precorrin 5 => Precorrin 6X. Reaction R05219. No gene is listed for this step.
(7) Precorrin 6X => Precorrin 6Y. Precorrin 6Y + NADP+ <=> Precorrin 6X + NADPH + H+ (R05150, EC 1.3.1.54). Catalysed by precorrin-6A/cobalt-precorrin-6A reductase: MTTB_04220.
(8) Precorrin 6Y => Precorrin 8X. Reaction R05149. No gene is listed for this step.
(9) Precorrin 8X <=> Hydrogenobyrinate (R05177, EC 5.4.99.61). Catalysed by precorrin-8X/cobalt-precorrin-8 methylmutase: cbiC.
(10) Hydrogenobyrinate => Hydrogenobyrinate a,c diamide. Hydrogenobyrinate + 2 L-Glutamine + 2 ATP + 2 H2O <=> Hydrogenobyrinate a,c diamide + 2 Orthophosphate + 2 L-Glutamate + 2 ADP (R05224, EC 6.3.5.9). Catalysed by cobyrinic acid a,c-diamide synthase: MTTB_00360.
(11) Hydrogenobyrinate a,c diamide => Cob(II)yrinate a,c diamide. Hydrogenobyrinate a,c diamide + Cobalt ion + ATP + H2O <=> Cob(II)yrinate a,c diamide + Orthophosphate + ADP + H+ (R05227, EC 6.6.1.2). Catalysed by cobaltochelatase CobN: MTTB_00890, MTTB_06380, MTTB_10240, MTTB_10510, MTTB_15160.

Heme biosynthesis, plants and bacteria, glutamate => heme (module M00121, partly present)
(1) L-Glutamate => L-Glutamyl-tRNA(Glu). tRNA(Glu) + L-Glutamate + ATP <=> L-Glutamyl-tRNA(Glu) + Diphosphate + AMP (R05578, EC 6.1.1.17). Catalysed by glutamyl-tRNA synthetase: MTTB_10910.
(2) L-Glutamyl-tRNA(Glu) => (S)-4-Amino-5-oxopentanoate. L-Glutamyl-tRNA(Glu) + NADPH + H+ <=> (S)-4-Amino-5-oxopentanoate + tRNA(Glu) + NADP+ (R04109, EC 1.2.1.70). Catalysed by glutamyl-tRNA reductase: MTTB_04120.
(3) (S)-4-Amino-5-oxopentanoate => 5-Aminolevulinate. 5-Aminolevulinate <=> (S)-4-Amino-5-oxopentanoate (R02272, EC 5.4.3.8). Catalysed by glutamate-1-semialdehyde 2,1-aminomutase: MTTB_08700.
(4) 5-Aminolevulinate => Porphobilinogen. 2 5-Aminolevulinate <=> Porphobilinogen + 2 H2O (R00036, EC 4.2.1.24). Catalysed by porphobilinogen synthase: MTTB_07970.
(5) Porphobilinogen => Hydroxymethylbilane. 4 Porphobilinogen + H2O <=> Hydroxymethylbilane + 4 Ammonia (R00084, EC 2.5.1.61). Catalysed by hydroxymethylbilane synthase: MTTB_05070.
(6) Hydroxymethylbilane => Uroporphyrinogen III. Hydroxymethylbilane <=> Uroporphyrinogen III + H2O (R03165, EC 4.2.1.75). Catalysed by uroporphyrinogen-III synthase: MTTB_08270.
(7) Uroporphyrinogen III => Coproporphyrinogen III. Reaction R03197. No gene is listed for this step.
(8) Coproporphyrinogen III => Protoporphyrinogen IX. Reaction R03220 or R06895. No gene is listed for this step.
(9) Protoporphyrinogen IX => Protoporphyrin. Protoporphyrinogen IX + 3 Quinone <=> Protoporphyrin + 3 Hydroquinone (R09489, EC 1.3.5.3). Catalysed by menaquinone-dependent protoporphyrinogen oxidase: hemG (MTTB_09400).
(10) Protoporphyrin => Heme. Reaction R00310. No gene is listed for this step.

NAD biosynthesis, aspartate => quinolinate => NAD (module M00115, partly present)
(1) L-Aspartate => Iminoaspartate. L-Aspartate + NAD+ <=> Iminoaspartate + NADH + H+ (R07410, EC 1.4.1.21). Catalysed by aspartate dehydrogenase: MTTB_04450. Alternatively: L-Aspartate + NADP+ <=> Iminoaspartate + NADPH + H+ (R07407, EC 1.4.1.21). Catalysed by aspartate dehydrogenase: MTTB_04450.
(2) Iminoaspartate => Quinolinate. Quinolinate + 2 H2O + Orthophosphate <=> Iminoaspartate + Glycerone phosphate (R04292, EC 2.5.1.72). Catalysed by quinolinate synthase: MTTB_12210.
(3) Quinolinate => Nicotinate D-ribonucleotide. Nicotinate D-ribonucleotide + Diphosphate + CO2 <=> Quinolinate + 5-Phospho-alpha-D-ribose 1-diphosphate (R03348, EC 2.4.2.19). Catalysed by nicotinate-nucleotide pyrophosphorylase (carboxylating): MTTB_12720.
(4) Nicotinate D-ribonucleotide => Deamino-NAD+. Reaction R03005. No gene is listed for this step.
(5) Deamino-NAD+ => NAD+. ATP + Deamino-NAD+ + Ammonia <=> AMP + Diphosphate + NAD+ (R00189, EC 6.3.1.5). Catalysed by NAD+ synthase: MTTB_00830.

Riboflavin biosynthesis, fungi, GTP => riboflavin/FMN/FAD (module M00911, partly present)
(1) GTP => 2,5-Diamino-6-(5-phospho-D-ribosylamino)pyrimidin-4(3H)-one. Reaction R00425. No gene is listed for this step.
(2) 2,5-Diamino-6-(5-phospho-D-ribosylamino)pyrimidin-4(3H)-one => 2,5-Diamino-6-(5-phospho-D-ribitylamino)pyrimidin-4(3H)-one. 2,5-Diamino-6-(5-phospho-D-ribosylamino)pyrimidin-4(3H)-one + NADH + H+ <=> 2,5-Diamino-6-(5-phospho-D-ribitylamino)pyrimidin-4(3H)-one + NAD+ (R09375, EC 1.1.1.302). Catalysed by 2,5-diamino-6-(ribosylamino)-4(3H)-pyrimidinone 5'-phosphate reductase: MTTB_08780. Alternatively: 2,5-Diamino-6-(5-phospho-D-ribosylamino)pyrimidin-4(3H)-one + NADPH + H+ <=> 2,5-Diamino-6-(5-phospho-D-ribitylamino)pyrimidin-4(3H)-one + NADP+ (R09376, EC 1.1.1.302). Catalysed by 2,5-diamino-6-(ribosylamino)-4(3H)-pyrimidinone 5'-phosphate reductase: MTTB_08780.
(3) 2,5-Diamino-6-(5-phospho-D-ribitylamino)pyrimidin-4(3H)-one => 5-Amino-6-(5'-phospho-D-ribitylamino)uracil. Reaction R09377. No gene is listed for this step.
(4) 5-Amino-6-(5'-phospho-D-ribitylamino)uracil => 5-Amino-6-(1-D-ribitylamino)uracil. Reaction R07280. No gene is listed for this step.
(5) New starting compound: D-Ribulose 5-phosphate => L-3,4-Dihydroxybutan-2-one 4-phosphate. D-Ribulose 5-phosphate <=> L-3,4-Dihydroxybutan-2-one 4-phosphate + Formate (R07281, EC 4.1.99.12). Catalysed by 3,4-dihydroxy 2-butanone 4-phosphate synthase: MTTB_00730.
(6) 5-Amino-6-(1-D-ribitylamino)uracil + L-3,4-Dihydroxybutan-2-one 4-phosphate => 6,7-Dimethyl-8-(D-ribityl)lumazine. 5-Amino-6-(1-D-ribitylamino)uracil + L-3,4-Dihydroxybutan-2-one 4-phosphate <=> 6,7-Dimethyl-8-(D-ribityl)lumazine + 2 H2O + Orthophosphate (R04457, EC 2.5.1.78). Catalysed by 6,7-dimethyl-8-ribityllumazine synthase: MTTB_15790.
(7) 6,7-Dimethyl-8-(D-ribityl)lumazine => Riboflavin. 2 6,7-Dimethyl-8-(D-ribityl)lumazine <=> Riboflavin + 5-Amino-6-(1-D-ribitylamino)uracil (R00066, EC 2.5.1.9). Catalysed by riboflavin synthase: MTTB_10620.
(8) Riboflavin => FMN. Reaction R00549. No gene is listed for this step.
(9) FMN => FAD. Reaction R00161. No gene is listed for this step.

Coenzyme A biosynthesis, archaea, 2-oxoisovalerate => 4-phosphopantoate => CoA (module M00914, partly present)
(1) 3-Methyl-2-oxobutanoic acid => 2-Dehydropantoate. Reaction R01226. No gene is listed for this step.
(2) 2-Dehydropantoate => (R)-Pantoate. Reaction R02472. No gene is listed for this step.
(3) (R)-Pantoate => (R)-4-Phosphopantoate. ATP + (R)-Pantoate <=> ADP + (R)-4-Phosphopantoate (R09378, EC 2.7.1.169). Catalysed by pantoate kinase: MTTB_10030.
(4) (R)-4-Phosphopantoate => D-4'-Phosphopantothenate. ATP + (R)-4-Phosphopantoate + beta-Alanine <=> AMP + Diphosphate + D-4'-Phosphopantothenate (R09379, EC 6.3.2.36). Catalysed by 4-phosphopantoate---beta-alanine ligase: MTTB_07610.
(5) D-4'-Phosphopantothenate => (R)-4'-Phosphopantothenoyl-L-cysteine. CTP + D-4'-Phosphopantothenate + L-Cysteine <=> CMP + Diphosphate + (R)-4'-Phosphopantothenoyl-L-cysteine (R04231, EC 6.3.2.5). Catalysed by phosphopantothenoylcysteine decarboxylase / phosphopantothenate---cysteine ligase: MTTB_02110.
(6) (R)-4'-Phosphopantothenoyl-L-cysteine => Pantetheine 4'-phosphate. (R)-4'-Phosphopantothenoyl-L-cysteine <=> Pantetheine 4'-phosphate + CO2 (R03269, EC 4.1.1.36). Catalysed by phosphopantothenoylcysteine decarboxylase / phosphopantothenate---cysteine ligase: MTTB_02110.
(7) Pantetheine 4'-phosphate => Dephospho-CoA. ATP + Pantetheine 4'-phosphate <=> Diphosphate + Dephospho-CoA (R03035, EC 2.7.7.3). Catalysed by pantetheine-phosphate adenylyltransferase: MTTB_11660.
(8) Dephospho-CoA => CoA. GTP + Dephospho-CoA <=> GDP + CoA (R12608, EC 2.7.1.237). Catalysed by GTP-dependent dephospho-CoA kinase: MTTB_09090.

Methanofuran biosynthesis (module M00935, partly present)
(1) D-Glyceraldehyde 3-phosphate => (5-Formylfuran-3-yl)methyl phosphate. (5-Formylfuran-3-yl)methyl phosphate + Orthophosphate + 2 H2O <=> 2 D-Glyceraldehyde 3-phosphate (R10935, EC 4.2.3.153). Catalysed by (5-formylfuran-3-yl)methyl phosphate synthase: MTTB_07260.
(2) (5-Formylfuran-3-yl)methyl phosphate => [5-(Aminomethyl)furan-3-yl]methyl phosphate. Reaction R11038. No gene is listed for this step.
(3) [5-(Aminomethyl)furan-3-yl]methyl phosphate => [5-(Aminomethyl)furan-3-yl]methyl diphosphate. [5-(Aminomethyl)furan-3-yl]methyl phosphate + ATP <=> [5-(Aminomethyl)furan-3-yl]methyl diphosphate + ADP (R11039, EC 2.7.4.31). Catalysed by 5-(aminomethyl)-3-furanmethanol phosphate kinase: MTTB_14380.
(4) New starting compound: L-Tyrosine => Tyramine. L-Tyrosine <=> Tyramine + CO2 (R00736, EC 4.1.1.25). Catalysed by tyrosine decarboxylase / aspartate 1-decarboxylase: MTTB_02960.
(5) Tyramine => gamma-Glutamyltyramine. ATP + Tyramine + L-Glutamate <=> ADP + Orthophosphate + gamma-Glutamyltyramine (R10902, EC 6.3.4.24). Catalysed by tyramine---L-glutamate ligase: MTTB_05400.
(6) [5-(Aminomethyl)furan-3-yl]methyl diphosphate + gamma-Glutamyltyramine => (4-{4-[2-(gamma-L-Glutamylamino)ethyl]phenoxymethyl}furan-2-yl)methanamine. [5-(Aminomethyl)furan-3-yl]methyl diphosphate + gamma-Glutamyltyramine <=> (4-{4-[2-(gamma-L-Glutamylamino)ethyl]phenoxymethyl}furan-2-yl)methanamine + Diphosphate (R11040, EC 2.5.1.131). Catalysed by (4-(4-[2-(gamma-L-glutamylamino)ethyl]phenoxymethyl)furan-2-yl)methanamine synthase: MTTB_05410.

Coenzyme F430 biosynthesis, sirohydrochlorin => coenzyme F430 (module M00836, partly present)
(1) Sirohydrochlorin => Nickel-sirohydrochlorin. Sirohydrochlorin + Nickel(2+) <=> Nickel-sirohydrochlorin + 2 H+ (R11626, EC 4.99.1.11). Catalysed by sirohydrochlorin cobalto/nickelchelatase: MTTB_15860.
(2) Nickel-sirohydrochlorin => Nickel-sirohydrochlorin a,c-diamide. Reaction R11627. No gene is listed for this step.
(3) Nickel-sirohydrochlorin a,c-diamide => 15,17(3)-Seco-F430-17(3)-acid. ATP + Nickel-sirohydrochlorin a,c-diamide + 3 Reduced acceptor + H2O <=> ADP + Orthophosphate + 15,17(3)-Seco-F430-17(3)-acid + 3 Acceptor (R11628, EC 6.3.3.7). Catalysed by Ni-sirohydrochlorin a,c-diamide reductive cyclase subunit CfbC: MTTB_06850; Ni-sirohydrochlorin a,c-diamide reductive cyclase subunit CfbD: MTTB_15090.
(4) 15,17(3)-Seco-F430-17(3)-acid => Coenzyme F430. 15,17(3)-Seco-F430-17(3)-acid + ATP <=> Coenzyme F430 + ADP + Orthophosphate (R11629, EC 6.4.1.9). Catalysed by coenzyme F430 synthetase: MTTB_05080.

Further reactions
  Adenylyl-[sulfur-carrier protein] => Thiocarboxy-[sulfur-carrier protein]. [Enzyme]-S-sulfanylcysteine + Adenylyl-[sulfur-carrier protein] + Reduced acceptor <=> AMP + Thiocarboxy-[sulfur-carrier protein] + [Enzyme]-cysteine + Acceptor (R07461, EC 2.8.1.4). Catalysed by tRNA uracil 4-sulfurtransferase: MTTB_14250.
  4-Hydroxy-3-polyprenylbenzoate => 2-Polyprenylphenol. 2-Polyprenylphenol + CO2 <=> 4-Hydroxy-3-polyprenylbenzoate (R04985, EC 4.1.1.98). Catalysed by flavin prenyltransferase: MTTB_07200.
  Adenosyl cobyrinate a,c diamide => Adenosyl cobyrinate hexaamide. Adenosyl cobyrinate a,c diamide + 4 L-Glutamine + 4 ATP + 4 H2O <=> Adenosyl cobyrinate hexaamide + 4 L-Glutamate + 4 Orthophosphate + 4 ADP (R05225, EC 6.3.5.10). Catalysed by adenosylcobyric acid synthase: MTTB_06020.
  Adenosyl cobyrinate hexaamide => Adenosyl cobinamide. ATP + Adenosyl cobyrinate hexaamide + (R)-1-Aminopropan-2-ol <=> ADP + Orthophosphate + Adenosyl cobinamide (R07302, EC 6.3.1.10). Catalysed by adenosylcobinamide-phosphate synthase: MTTB_15980.
  Adenosyl cobyrinate hexaamide => Adenosyl cobinamide phosphate. Adenosyl cobyrinate hexaamide + D-1-Aminopropan-2-ol O-phosphate + ATP <=> Adenosyl cobinamide phosphate + ADP + Orthophosphate (R06529, EC 6.3.1.10). Catalysed by adenosylcobinamide-phosphate synthase: MTTB_15980.
  Adenosine-GDP-cobinamide + alpha-Ribazole => Cobamide coenzyme. Cobamide coenzyme + GMP <=> Adenosine-GDP-cobinamide + alpha-Ribazole (R05223, EC 2.7.8.26). Catalysed by adenosylcobinamide-GDP ribazoletransferase: MTTB_03000.
  D-Glucose 1-phosphate => UDP-glucose. UTP + D-Glucose 1-phosphate <=> Diphosphate + UDP-glucose (R00289, EC 2.7.7.9). Catalysed by UTP--glucose-1-phosphate uridylyltransferase: MTTB_06780.
  Dethiobiotin => Biotin. Dethiobiotin + Sulfur donor + 2 S-Adenosyl-L-methionine + 2 e- + 2 H+ <=> Biotin + 2 L-Methionine + 2 5'-Deoxyadenosine (R01078, EC 2.8.1.6). Catalysed by biotin synthase: MTTB_02790.
  L-Valine <=> 3-Methyl-2-oxobutanoic acid. L-Valine + 2-Oxoglutarate <=> 3-Methyl-2-oxobutanoic acid + L-Glutamate (R01214, EC 2.6.1.42). Catalysed by branched-chain amino acid aminotransferase: MTTB_00140.
  L-Aspartate => beta-Alanine. L-Aspartate <=> beta-Alanine + CO2 (R00489, EC 4.1.1.11). Catalysed by tyrosine decarboxylase / aspartate 1-decarboxylase: MTTB_02960.
  Tetrahydrofolate => 5,10-Methylenetetrahydrofolate. 5,10-Methylenetetrahydrofolate + Glycine + H2O <=> Tetrahydrofolate + L-Serine (R00945, EC 2.1.2.1). Catalysed by glycine hydroxymethyltransferase: MTTB_15520.
  D-Ribose 5-phosphate + D-Glyceraldehyde 3-phosphate + L-Glutamine => Pyridoxal phosphate. D-Ribose 5-phosphate + D-Glyceraldehyde 3-phosphate + L-Glutamine <=> Pyridoxal phosphate + L-Glutamate + 3 H2O + Orthophosphate (R10089, EC 4.3.3.6). Catalysed by pyridoxal 5'-phosphate synthase pdxS subunit: MTTB_10160; pyridoxal 5'-phosphate synthase pdxT subunit: MTTB_08500.
  7,8-Dihydroneopterin 3'-triphosphate => 6-Pyruvoyltetrahydropterin. 7,8-Dihydroneopterin 3'-triphosphate <=> 6-Pyruvoyltetrahydropterin + Triphosphate (R04286, EC 4.2.3.12). Catalysed by 6-pyruvoyltetrahydropterin/6-carboxytetrahydropterin synthase: MTTB_01970.
  4-Methyl-5-(2-phosphooxyethyl)thiazole + 4-Amino-5-hydroxymethyl-2-methylpyrimidine diphosphate => Thiamin monophosphate. 4-Amino-5-hydroxymethyl-2-methylpyrimidine diphosphate + 4-Methyl-5-(2-phosphooxyethyl)thiazole <=> Diphosphate + Thiamin monophosphate (R03223, EC 2.5.1.3). Catalysed by thiamine-phosphate diphosphorylase: MTTB_05180.
  NAD+ => NADP+. ATP + NAD+ <=> ADP + NADP+ (R00104, EC 2.7.1.23). Catalysed by NAD+ kinase: MTTB_05090.
  6-Hydroxymethyl-7,8-dihydropterin diphosphate => N-[(7,8-Dihydropterin-6-yl)methyl]-4-(beta-D-ribofuranosyl)aniline 5'-phosphate. 6-Hydroxymethyl-7,8-dihydropterin diphosphate + 4-(beta-D-Ribofuranosyl)aniline 5'-phosphate <=> N-[(7,8-Dihydropterin-6-yl)methyl]-4-(beta-D-ribofuranosyl)aniline 5'-phosphate + Diphosphate (R10339, EC 2.5.1.105). Catalysed by 7,8-dihydropterin-6-yl-methyl-4-(beta-D-ribofuranosyl)aminobenzene 5'-phosphate synthase: MTTB_03110.
  4-Amino-5-hydroxymethyl-2-methylpyrimidine => 4-Amino-2-methyl-5-(phosphooxymethyl)pyrimidine. ATP + 4-Amino-5-hydroxymethyl-2-methylpyrimidine <=> ADP + 4-Amino-2-methyl-5-(phosphooxymethyl)pyrimidine (R03471, EC 2.7.1.49). Catalysed by hydroxymethylpyrimidine/phosphomethylpyrimidine kinase: MTTB_06650.
  Enzyme N6-(dihydrolipoyl)lysine <=> Enzyme N6-(lipoyl)lysine. Enzyme N6-(dihydrolipoyl)lysine + NAD+ <=> Enzyme N6-(lipoyl)lysine + NADH + H+ (R07618, EC 1.8.1.4). Catalysed by dihydrolipoyl dehydrogenase: MTTB_13940.
  L-Methionine => S-Adenosyl-L-methionine. Orthophosphate + Diphosphate + S-Adenosyl-L-methionine <=> ATP + L-Methionine + H2O (R00177, EC 2.5.1.6). Catalysed by S-adenosylmethionine synthetase: MTTB_15490.
  7,8-Dihydromethanopterin => 5,6,7,8-Tetrahydromethanopterin. 5,6,7,8-Tetrahydromethanopterin + Acceptor <=> 7,8-Dihydromethanopterin + Reduced acceptor (R10802, EC 1.5.99.15). Catalysed by dihydromethanopterin reductase (acceptor): MTTB_15510.

Modules complete in this genome
  Coenzyme M biosynthesis (M00358)
  Adenine ribonucleotide biosynthesis, IMP => ADP,ATP (M00049)
  De novo pyrimidine biosynthesis, glutamine (+ PRPP) => UMP (M00051)
  Pyrimidine ribonucleotide biosynthesis, UMP => UDP/UTP,CDP/CTP (M00052)
  F420 biosynthesis, archaea (M00378)
  2-Oxocarboxylic acid chain extension, 2-oxoglutarate => 2-oxoadipate => 2-oxopimelate => 2-oxosuberate (M00608)
  Molybdenum cofactor biosynthesis, GTP => molybdenum cofactor (M00880)
  Pyridoxal phosphate biosynthesis, R5P + glyceraldehyde-3P + glutamine => pyridoxal-P (M00916)
  Thiamine biosynthesis, archaea, AIR (+ NAD+) => TMP/TPP (M00896)
  Cobalamin biosynthesis, anaerobic, uroporphyrinogen III => sirohydrochlorin => cobyrinate a,c-diamide (M00924)
